Lactobacillus ruminis strain PEL66 (Tjmoutinho/Lactobacillus): Fructose and mannose metabolism
Organism: Ligilactobacillus ruminis
7 reactions and 7 genes.
The model file names no subsystems; reactions are grouped by the subsystem or pathway that their identifiers have in BiGG, VMH, KEGG or MetaCyc, so a group may be only a fragment of its pathway.

1. ATP:6-deoxy-L-galactose 1-phosphotransferase (rxn02262_c), EC 2.7.1.52
   ATP + L-Fucose <-> ADP + H+ + L-Fucose 1-phosphate  (cytosol)
   Genes: 1623_._16_._peg_._2138

2. ATP:D-fructose 1-phosphotransferase (rxn00627_c), EC 2.7.1.3
   ATP + D-Fructose <-> ADP + H+ + D-fructose-1-phosphate  (cytosol)
   Genes: 1623_._16_._peg_._78

3. ATP:D-fructose-1-phosphate 6-phosphotransferase (rxn01492_c), EC 2.7.1.56
   ATP + D-fructose-1-phosphate <-> ADP + H+ + D-fructose-1,6-bisphosphate  (cytosol)
   Genes: 1623_._16_._peg_._2138 or 1623_._16_._peg_._1963

4. D-Fructose 1-phosphate D-glyceraldehyde-3-phosphate-lyase (rxn01870_c), EC 4.1.2.13
   D-fructose-1-phosphate <-> Glycerone-phosphate + D-Glyceraldehyde  (cytosol)
   Genes: 1623_._16_._peg_._1027

5. L-Rhamnulose-1-phosphate lactaldehyde-lyase (rxn01621_c), EC 4.1.2.19
   L-Rhamnulose 1-phosphate <-> Glycerone-phosphate + L-Lactaldehyde  (cytosol)
   Genes: 1623_._16_._peg_._1738

6. ATP:D-glyceraldehyde 3-phosphotransferase (rxn00780_c), EC 2.7.1.28
   ATP + D-Glyceraldehyde <-> ADP + H+ + Glyceraldehyde3-phosphate  (cytosol)
   Genes: 1623_._16_._peg_._1145

7. D-Mannose 6-phosphate 1,6-phosphomutase (rxn01329_c), EC 5.4.2.8
   D-mannose-6-phosphate <-> D-Mannose1-phosphate  (cytosol)
   Genes: 1623_._16_._peg_._508

Genes: 1623_._16_._peg_._1145, 1623_._16_._peg_._2138, 1623_._16_._peg_._1963, 1623_._16_._peg_._78, 1623_._16_._peg_._1027, 1623_._16_._peg_._1738, 1623_._16_._peg_._508